One subsystem of SRR9219934.asm1 (Gibbons-Lab/2021_microbiome_course_data), a genome-scale metabolic model of an organism or community that the file does not name: 17 reactions and 22 genes.
The model file names no subsystems; reactions are grouped by the subsystem or pathway that their identifiers have in BiGG, VMH, KEGG or MetaCyc, so a group may be only a fragment of its pathway.

1. Alkaline phosphatase  Dihydroneopterin, EC 3.1.3.1
   2-Amino-4-hydroxy-6-(erythro-1,2,3-trihydroxypropyl)dihydropteridine triphosphate + 3 H2O => Dihydroneopterin + 2 H+ + 3 Phosphate  (cytosol)
   Genes: k141_206_111 or k141_73_33

2. Folate reductase, EC 1.5.1.3
   Folate + NADPH + H+ => 7,8-Dihydrofolate + NADP+  (cytosol)
   Genes: k141_40_149

3. Glycolaldehyde dehydrogenase, EC 1.2.1.21
   Glycolaldehyde + H2O + NAD+ => Glycolate + 2 H+ + NADH  (cytosol)
   Genes: k141_170_54 or k141_185_44 or k141_206_177 or k141_23_106 or k141_23_49 or k141_40_251

4. 2-amino-4-hydroxy-6-hydroxymethyldihydropteridine diphosphokinase
   2 Amino 4 hydroxy 6 hydroxymethyl 7 8 dihydropteridine + ATP => 2 Amino 4 hydroxy 6 hydroxymethyl 7 8 dihydropteridine diphosphate + AMP + H+  (cytosol)
   Genes: k141_136_160 or k141_40_59

5. Dihydropteroate synthase, EC 2.5.1.15
   2 Amino 4 hydroxy 6 hydroxymethyl 7 8 dihydropteridine diphosphate + 4-Aminobenzoate => Dihydropteroate + Diphosphate  (cytosol)
   Genes: k141_136_160

6. Aminomethyltransferase, EC 2.1.2.10
   5-Formyltetrahydrofolate + H+ => H2O + 5,10-Methenyltetrahydrofolate  (cytosol)
   Genes: k141_165_75 or k141_165_81

7. Methenyltetrahydrofolate cyclohydrolase, EC 1.5.1.15, 3.5.4.9
   H2O + 5,10-Methenyltetrahydrofolate <=> 10-Formyltetrahydrofolate + H+  (cytosol)
   Genes: k141_154_18

8. Formyltetrahydrofolate deformylase, EC 3.5.1.10
   10-Formyltetrahydrofolate + H2O => Formate + H+ + 5,6,7,8-Tetrahydrofolate  (cytosol)
   Genes: k141_175_5

9. Formate-tetrahydrofolate ligase, EC 6.3.4.3
   ATP + Formate + 5,6,7,8-Tetrahydrofolate => 10-Formyltetrahydrofolate + ADP + Phosphate  (cytosol)
   Genes: k141_154_18

10. Glycine Cleavage System, EC 1.4.4.2, 1.8.1.4, 2.1.2.10
   Glycine + NAD+ + 5,6,7,8-Tetrahydrofolate => CO2 + 5,10-Methylenetetrahydrofolate + NADH + Ammonium  (cytosol)
   Genes: k141_165_82 or (k141_165_81 and k141_165_82 and k141_165_83 and k141_40_85)

11. Methylenetetrahydrofolate dehydrogenase (NADP), EC 1.5.1.5
   5,10-Methylenetetrahydrofolate + NADP+ <=> 5,10-Methenyltetrahydrofolate + NADPH  (cytosol)
   Genes: k141_154_18

12. Methenyltetrahydrofolate cyclohydrolase, EC 1.5.1.15, 3.5.4.9
   H2O + 5,10-Methenyltetrahydrofolate => 10-Formyltetrahydrofolate + H+  (cytosol)
   Genes: k141_154_18

13. Tetrahydrofolate aminomethyltransferase, EC 2.1.2.10
   H2O + 5,10-Methenyltetrahydrofolate => 5-Formyltetrahydrofolate + H+  (cytosol)
   Genes: k141_1_103

14. 5 formethyltetrahydrofolate cyclo ligase, EC 6.3.3.2
   5-Formyltetrahydrofolate + ATP => ADP + 5,10-Methenyltetrahydrofolate + Phosphate  (cytosol)
   Genes: k141_165_75

15. Methylenetetrahydrofolate dehydrogenase  NAD, EC 1.5.1.15
   5,10-Methylenetetrahydrofolate + NAD+ => 5,10-Methenyltetrahydrofolate + NADH  (cytosol)
   Genes: k141_154_18 or k141_75_16

16. 5,10-methylenetetrahydrofolate reductase (NADH), EC 1.5.1.20
   2 H+ + 5,10-Methylenetetrahydrofolate + NADH => 5-Methyltetrahydrofolate + NAD+  (cytosol)
   Genes: k141_2_112

17. 5 10 methylenetetrahydrofolatereductase  NADPH, EC 1.5.1.20
   2 H+ + 5,10-Methylenetetrahydrofolate + NADPH => 5-Methyltetrahydrofolate + NADP+  (cytosol)
   Genes: k141_2_112 or k141_75_8

Subsystem: Folate Metabolism